One subsystem of KBase model GCF_000214095.2, a genome-scale metabolic model of Acidithiobacillus ferrivorans SS3: 4 reactions and 4 genes.
The model file names no subsystems; reactions are grouped by the subsystem or pathway that their identifiers have in BiGG, VMH, KEGG or MetaCyc, so a group may be only a fragment of its pathway.

1. AMP,sulfite:acceptor oxidoreductase (adenosine-5'-phosphosulfate-forming), EC 1.8.99.2
   APS + FADH2 -> FAD + AMP + 2 H+ + Sulfite  (cytosol)
   Genes: ACIFE_RS00335

2. hydrogen-sulfide:NADP+ oxidoreductase, EC 1.8.1.2, 1.8.2.2
   3 H2O + 3 NADP + H2S <-> 3 NADPH + 3 H+ + Sulfite  (cytosol)
   Genes: ACIFE_RS12540 and ACIFE_RS12545

3. AMP,sulfite:thioredoxin-disulfide oxidoreductase(adenosine-5'-phosphosulfate-forming), EC 1.8.4.10
   APS + trdrd -> AMP + H+ + Sulfite + trdox  (cytosol)
   Genes: ACIFE_RS12550

4. adenosine 3',5'-bisphosphate,sulfite:oxidized-thioredoxin oxidoreductase (3'-phosphoadenosine-5'-phosphosulfate -forming), EC 1.8.4.8
   3-phosphoadenylylsulfate + trdrd -> Adenosine 3-5-bisphosphate + H+ + Sulfite + trdox  (cytosol)
   Genes: ACIFE_RS12550

Genes: ACIFE_RS00335, ACIFE_RS12550, ACIFE_RS12540, ACIFE_RS12545

Subsystem: Sulfur metabolism